AGORA2 Intestinimonas nov ERR171285: Vitamin B6 metabolism
Organism: Intestinimonas nov ERR171285
7 reactions and 5 genes.
Reactions are grouped by the subsystem they have in other AGORA2 strains.

reaction | equation | compartment | EC | gene rule | PMID
E4PD: Erythrose 4-phosphate dehydrogenase | D-Erythrose 4-phosphate + H2O + NAD+ ⇌ 4-Phospho-D-erythronate + 2 H+ + NADH | cytoplasm | 1.2.1.72 | ERR171285.contigs.RAST.CDS.431 | -
PLPS: Pyridoxine biosynthesis glutamine amidotransferase | Glyceraldehyde 3-phosphate + L-glutamine + D-ribulose 5-phosphate(2-) → L-glutamate + 3 H2O + H+ + phosphate + Pyridoxal 5-phosphate | cytoplasm | 2.4.2.- | - | -
OHPBAT: O-Phospho-4-hydroxy-L-threonine:2-oxoglutarate aminotransferase | L-glutamate + 2-Oxo-3-hydroxy-4-phosphobutanoate ⇌ 2-Oxoglutarate + O-Phospho-4-hydroxy-L-threonine | cytoplasm | 2.6.1.52 | ERR171285.contigs.RAST.CDS.690 | -
4HTHRS: 4-Hydroxy-L-threonine synthase | H2O + O-Phospho-4-hydroxy-L-threonine → 4-Hydroxy-L-threonine + phosphate | cytoplasm | 4.2.3.1 | ERR171285.contigs.RAST.CDS.1262 or ERR171285.contigs.RAST.CDS.1500 | -
PYDAMK: Pyridoxamine Kinase | ATP + Pyridoxamine → ADP + H+ + Pyridoxamine 5-phosphate | cytoplasm | 2.7.1.35 | ERR171285.contigs.RAST.CDS.3112 | -
PYDXK: Pyridoxal Kinase | ATP + Pyridoxal → ADP + H+ + Pyridoxal 5-phosphate | cytoplasm | 2.7.1.35 | ERR171285.contigs.RAST.CDS.3112 | -
PYDXNK: Pyridoxine Kinase | ATP + Pyridoxine → ADP + H+ + Pyridoxine 5-phosphate | cytoplasm | 2.7.1.35 | ERR171285.contigs.RAST.CDS.3112 | -

Genes: ERR171285.contigs.RAST.CDS.1262, ERR171285.contigs.RAST.CDS.1500, ERR171285.contigs.RAST.CDS.431, ERR171285.contigs.RAST.CDS.690, ERR171285.contigs.RAST.CDS.3112